One subsystem of iMM1415 (ImNotaGit/MTA), a genome-scale metabolic model of Mus musculus: 19 reactions and 6 genes.

1. Beta oxidation of long chain fatty acid
   3 CoA + 3 H2O + 3 NAD+ + Nervonyl coenzyme A + 3 O2 → 3 Acetyl-CoA + 3 H+ + 3 Hydrogen peroxide + 3 NADH + Octadecenoyl-CoA (n-C18:1CoA)  (peroxisome)
   Genes: (Hsd17b4 and Acaa1a and Acox1) or (Acox1 and Acaa1a and Ehhadh) or (Acox1 and Hsd17b4 and Acaa1a) or (Acaa1a and Acox1 and Ehhadh)

2. Beta oxidation of long chain fatty acid
   CoA + H2O + NAD+ + O2 + Tetracosatetraenoyl coenzyme A → Acetyl-CoA + Adrenyl coenzyme A + H+ + Hydrogen peroxide + NADH  (peroxisome)
   Genes: (Acox1 and Hsd17b4 and Acaa1a) or (Acox1 and Acaa1a and Ehhadh) or (Acaa1a and Acox1 and Ehhadh) or (Hsd17b4 and Acaa1a and Acox1)

3. Beta oxidation of long chain fatty acid
   Adrenyl coenzyme A + CoA + H2O + NAD+ + O2 → Acetyl-CoA + C20:4-CoA + H+ + Hydrogen peroxide + NADH  (peroxisome)
   Genes: (Hsd17b4 and Acaa1a and Acox1) or (Acox1 and Acaa1a and Ehhadh) or (Acaa1a and Acox1 and Ehhadh) or (Acox1 and Hsd17b4 and Acaa1a)

4. Beta oxidation of long chain fatty acid
   CoA + H2O + NAD+ + O2 + Tetracosapentaenoyl coenzyme A, n-3 → Acetyl-CoA + Clupanodonyl CoA + H+ + Hydrogen peroxide + NADH  (peroxisome)
   Genes: (Hsd17b4 and Acaa1a and Acox1) or (Acaa1a and Acox1 and Ehhadh) or (Acox1 and Acaa1a and Ehhadh) or (Acox1 and Hsd17b4 and Acaa1a)

5. Beta oxidation of long chain fatty acid
   CoA + H2O + NAD+ + O2 + Tetracosapentaenoyl coenzyme A, n-6 → Acetyl-CoA + Docosa-4,7,10,13,16-pentaenoyl coenzyme A + H+ + Hydrogen peroxide + NADH  (peroxisome)
   Genes: (Hsd17b4 and Acaa1a and Acox1) or (Acox1 and Hsd17b4 and Acaa1a) or (Acaa1a and Acox1 and Ehhadh) or (Acox1 and Acaa1a and Ehhadh)

6. Beta oxidation of long chain fatty acid
   2 CoA + Docosa-4,7,10,13,16-pentaenoyl coenzyme A + 2 H2O + 2 NAD+ → 2 Acetyl-CoA + 2 H+ + Gamma-linolenoyl-CoA + 2 NADH  (peroxisome)
   Genes: (Hsd17b4 and Acaa1a and Acox1) or (Acox1 and Acaa1a and Ehhadh) or (Acox1 and Hsd17b4 and Acaa1a) or (Acaa1a and Acox1 and Ehhadh)

7. Beta oxidation of long chain fatty acid
   5 CoA + 5 H2O + Gamma-linolenoyl-CoA + 5 NAD+ + 2 O2 → 5 Acetyl-CoA + 5 H+ + 2 Hydrogen peroxide + 5 NADH + Octanoyl-CoA (n-C8:0CoA)  (peroxisome)
   Genes: (Hsd17b4 and Acaa1a and Acox1) or (Acaa1a and Acox1 and Ehhadh) or (Acox1 and Hsd17b4 and Acaa1a) or (Acox1 and Acaa1a and Ehhadh)

8. Beta oxidation of long chain fatty acid
   CoA + Docosa-4,7,10,13,16-pentaenoyl coenzyme A + H2O + NAD+ + O2 → Acetyl-CoA + H+ + Hydrogen peroxide + NADH + Timnodonyl coenzyme A  (peroxisome)
   Genes: (Acox1 and Hsd17b4 and Acaa1a) or (Acaa1a and Acox1 and Ehhadh) or (Acox1 and Acaa1a and Ehhadh) or (Hsd17b4 and Acaa1a and Acox1)

9. Beta oxidation of long chain fatty acid
   CoA + H2O + NAD+ + Timnodonyl coenzyme A → Acetyl-CoA + H+ + NADH + Stearidonyl coenzyme A  (peroxisome)
   Genes: (Acaa1a and Acox1 and Ehhadh) or (Acox1 and Hsd17b4 and Acaa1a) or (Acox1 and Acaa1a and Ehhadh) or (Hsd17b4 and Acaa1a and Acox1)

10. Beta oxidation of long chain fatty acid
   5 CoA + 5 H2O + 5 NAD+ + O2 + Stearidonyl coenzyme A → 5 Acetyl-CoA + 5 H+ + Hydrogen peroxide + 5 NADH + Octanoyl-CoA (n-C8:0CoA)  (peroxisome)
   Genes: (Acox1 and Hsd17b4 and Acaa1a) or (Acaa1a and Acox1 and Ehhadh) or (Acox1 and Acaa1a and Ehhadh) or (Hsd17b4 and Acaa1a and Acox1)

11. Beta oxidation of long chain fatty acid
   CoA + H2O + NAD+ + O2 + Tetracosahexaenoyl coenzyme A → Acetyl-CoA + Cervonyl coenzyme A + H+ + Hydrogen peroxide + NADH  (peroxisome)
   Genes: (Hsd17b4 and Acaa1a and Acox1) or (Acox1 and Hsd17b4 and Acaa1a) or (Acaa1a and Acox1 and Ehhadh) or (Acox1 and Acaa1a and Ehhadh)

12. Beta oxidation of long chain fatty acid
   Cervonyl coenzyme A + CoA + H2O + NAD+ → Acetyl-CoA + H+ + NADH + Timnodonyl coenzyme A  (peroxisome)
   Genes: (Hsd17b4 and Acaa1a and Acox1) or (Acox1 and Hsd17b4 and Acaa1a) or (Acaa1a and Acox1 and Ehhadh) or (Acox1 and Acaa1a and Ehhadh)

13. Beta oxidation of long chain fatty acid
   CoA + H2O + Hexacosanoyl CoA n C260CoA C47H82N7O17P3S + NAD+ + O2 → Acetyl-CoA + H+ + Hydrogen peroxide + Lignocericyl coenzyme A + NADH  (peroxisome)
   Genes: (Hsd17b4 and Acaa1a and Acox1) or (Acox1 and Acaa1a and Ehhadh) or (Acox1 and Hsd17b4 and Acaa1a) or (Acaa1a and Acox1 and Ehhadh)

14. Beta oxidation of long chain fatty acid
   2 CoA + 2 H2O + Lignocericyl coenzyme A + 2 NAD+ + 2 O2 → 2 Acetyl-CoA + Arachidyl coenzyme A + 2 H+ + 2 Hydrogen peroxide + 2 NADH  (peroxisome)
   Genes: (Acox1 and Hsd17b4 and Acaa1a) or (Acaa1a and Acox1 and Ehhadh) or (Acox1 and Acaa1a and Ehhadh) or (Hsd17b4 and Acaa1a and Acox1)

15. Beta oxidation of long chain fatty acid
   Arachidyl coenzyme A + CoA + H2O + NAD+ + O2 → Acetyl-CoA + H+ + Hydrogen peroxide + NADH + Stearoyl-CoA (n-C18:0CoA)  (peroxisome)
   Genes: (Hsd17b4 and Acaa1a and Acox1) or (Acox1 and Acaa1a and Ehhadh) or (Acox1 and Hsd17b4 and Acaa1a) or (Acaa1a and Acox1 and Ehhadh)

16. Beta oxidation of long chain fatty acid
   CoA + H2O + NAD+ + O2 + Stearoyl-CoA (n-C18:0CoA) → Acetyl-CoA + H+ + Hydrogen peroxide + NADH + Palmitoyl-CoA (n-C16:0CoA)  (peroxisome)
   Genes: (Acox1 and Hsd17b4 and Acaa1a) or (Acox1 and Acaa1a and Ehhadh) or (Acaa1a and Acox1 and Ehhadh) or (Hsd17b4 and Acaa1a and Acox1)

17. Beta oxidation of long chain fatty acid
   4 CoA + 4 H2O + 4 NAD+ + 4 O2 + Palmitoyl-CoA (n-C16:0CoA) → 4 Acetyl-CoA + 4 H+ + 4 Hydrogen peroxide + 4 NADH + Octanoyl-CoA (n-C8:0CoA)  (peroxisome)
   Genes: (Acox1 and Hsd17b4 and Acaa1a) or (Acox1 and Acaa1a and Ehhadh) or (Acaa1a and Acox1 and Ehhadh) or (Hsd17b4 and Acaa1a and Acox1)

18. Peroxisomal lumped long chain fatty acid oxidation
   3 CoA + 3 H2O + 3 NAD+ + 2 O2 + Pristanoyl-CoA; 2,6,10,14-tetramethylpentadecanoyl-CoA → Acetyl-CoA + 4,8 dimethylnonanoyl-CoA + 3 H+ + 2 Hydrogen peroxide + 3 NADH + 2 Propanoyl-CoA  (peroxisome)
   Genes: Hsd17b4 and Acox3 and Acaa1a and Ehhadh

19. Phytanoyl-CoA dioxygenase, peroxisomal, EC 1.14.11.18
   2-Oxoglutarate + O2 + Phytanoyl-CoA(4-) → CO2 + 2-Hydroxyphytanoyl-CoA + Succinate  (peroxisome)
   Genes: Phyh

Subsystem: Fatty acid oxidation, peroxisome